One subsystem of Lreu_merged (Lactobacillus_reuteri_MM41A_GEM), a genome-scale metabolic model of Limosilactobacillus reuteri: 3 reactions and 5 genes.
The model file names no subsystems; reactions are grouped by the subsystem or pathway that their identifiers have in BiGG, VMH, KEGG or MetaCyc, so a group may be only a fragment of its pathway.

reaction | equation | compartment | EC | gene rule | PMID
Inorganic diphosphatase | H2O + Diphosphate -> H+ + 2 Phosphate | cytosol | 3.6.1.1 | (MBLCLPDI_00873) or (MBLCLPDI_00222 or b2744_missing or b4226_missing) | -
Malic enzyme (NAD) | L-Malate + NAD+ -> CO2 + NADH + Pyruvate | cytosol | 1.1.1.38, 1.1.1.39 | MBLCLPDI_01690 | -
Inorganic triphosphatase | H2O + Inorganic triphosphate -> H+ + Phosphate + Diphosphate | cytosol | 3.6.1.25 | MBLCLPDI_00222 or b2744_missing | -

Genes: MBLCLPDI_00873, MBLCLPDI_00222, b2744_missing, b4226_missing, MBLCLPDI_01690

Subsystem: Anaplerotic Reactions